Amino sugar and nucleotide sugar metabolism in Ilumatobacter coccineus
Subsystem of 467094.0 (lanl/friendlyNets), a genome-scale metabolic model of Ilumatobacter coccineus. It holds 9 reactions and 7 genes.
The model file names no subsystems; reactions are grouped by the subsystem or pathway that their identifiers have in BiGG, VMH, KEGG or MetaCyc, so a group may be only a fragment of its pathway.

1. UDP-N-acetylmuramate:NADP+ oxidoreductase, EC 1.1.1.158, 1.3.1.98
   NADP + UDP-MurNAc <-> UDP-N-acetylglucosamine enolpyruvate + NADPH + H+  (cytosol)
   Genes: PIE32843.1

2. Acetyl-CoA:D-glucosamine-1-phosphate N-acetyltransferase, EC 2.3.1.157
   D-Glucosamine1-phosphate + Acetyl-CoA -> N-Acetyl-D-glucosamine1-phosphate + CoA + H+  (cytosol)
   Genes: (PIE31505.1 or PIE31506.1) and (PIE31505.1 or PIE31506.1)

3. UTP:N-acetyl-alpha-D-glucosamine-1-phosphate uridylyltransferase, EC 2.7.7.23
   UTP + N-Acetyl-D-glucosamine1-phosphate -> PPi + UDP-N-acetylglucosamine  (cytosol)
   Genes: (PIE31505.1 or PIE31506.1) and (PIE31505.1 or PIE31506.1)

4. Phosphoenolpyruvate:UDP-N-acetyl-D-glucosamine 1-carboxyvinyl-transferase, EC 2.5.1.7
   UDP-N-acetylglucosamine + Phosphoenolpyruvate -> Phosphate + UDP-N-acetylglucosamine enolpyruvate  (cytosol)

5. D-Glucosamine 1-phosphate 1,6-phosphomutase, EC 5.4.2.10
   D-Glucosamine1-phosphate <-> D-Glucosamine phosphate  (cytosol)
   Genes: PIE31991.1 or PIE31203.1

6. N-Acetyl-D-glucosamine-6-phosphate amidohydrolase, EC 3.5.1.25
   N-Acetyl-D-glucosamine 6-phosphate + H2O <-> Acetate + D-Glucosamine phosphate  (cytosol)
   Genes: PIE32379.1

7. D-glucosamine-6-phosphate aminohydrolase (ketol isomerizing), EC 3.5.99.6
   H2O + D-Glucosamine phosphate -> NH3 + D-fructose-6-phosphate  (cytosol)
   Genes: PIE32404.1

8. chitobiose N-acetylglucosaminohydrolase, EC 3.2.1.52
   Chitobiose + H2O -> 2 N-Acetyl-D-glucosamine  (cytosol)

9. ATP:N-acetyl-D-glucosamine 6-phosphotransferase, EC 2.7.1.59
   ATP + N-Acetyl-D-glucosamine -> ADP + H+ + N-Acetyl-D-glucosamine 6-phosphate  (cytosol)